# Biosynthesis of cofactors - Paraburkholderia terricola (part 2 of 2)
KEGG pathway pts01240
Organism: Paraburkholderia terricola (Prokaryotes > Bacteria > Betaproteobacteria > Paraburkholderia)
Genes are placed on KEGG's reference pathway by orthology. The organism may not use every step.
Only part of this genome's gene assignments is listed here.

[Cobalamin biosynthesis, aerobic, uroporphyrinogen III => precorrin 2 => cobyrinate a,c-diamide (module M00925, partly present)]
Step 3: Precorrin 3A => Precorrin 3B. Precorrin 3A + Oxygen + NADH + H+ <=> Precorrin 3B + NAD+ + H2O (R05217, EC 1.14.13.83). Catalysed by precorrin-3B synthase: cobG (CUJ90_30150).
Step 4: Precorrin 3B => Precorrin 4. S-Adenosyl-L-methionine + Precorrin 3B <=> S-Adenosyl-L-homocysteine + Precorrin 4 (R05180, EC 2.1.1.131). Catalysed by cobalt-precorrin 5A hydrolase / cobalt-factor III methyltransferase / precorrin-3B C17-methyltransferase: cobJ.
Step 5: Precorrin 4 => Precorrin 5. S-Adenosyl-L-methionine + Precorrin 4 <=> S-Adenosyl-L-homocysteine + Precorrin 5 (R05181, EC 2.1.1.133). Catalysed by precorrin-4/cobalt-precorrin-4 C11-methyltransferase: cobM.
Step 6: Precorrin 5 => Precorrin 6X. Reaction R05219.
Step 7: Precorrin 6X => Precorrin 6Y. Precorrin 6Y + NADP+ <=> Precorrin 6X + NADPH + H+ (R05150, EC 1.3.1.54). Catalysed by precorrin-6A/cobalt-precorrin-6A reductase: CUJ90_30165.
Step 8: Precorrin 6Y => Precorrin 8X. 2 S-Adenosyl-L-methionine + Precorrin 6Y <=> 2 S-Adenosyl-L-homocysteine + Precorrin 8X + CO2 (R05149, EC 2.1.1.132). Catalysed by precorrin-6B C5,15-methyltransferase / cobalt-precorrin-6B C5,C15-methyltransferase: CUJ90_30155.
Step 9: Precorrin 8X <=> Hydrogenobyrinate (R05177, EC 5.4.99.61). Catalysed by precorrin-8X/cobalt-precorrin-8 methylmutase: CUJ90_30145.
Step 10: Hydrogenobyrinate => Hydrogenobyrinate a,c diamide. Hydrogenobyrinate + 2 L-Glutamine + 2 ATP + 2 H2O <=> Hydrogenobyrinate a,c diamide + 2 Orthophosphate + 2 L-Glutamate + 2 ADP (R05224, EC 6.3.5.9). Catalysed by cobyrinic acid a,c-diamide synthase: CUJ90_32080.
Step 11: Hydrogenobyrinate a,c diamide => Cob(II)yrinate a,c diamide. Hydrogenobyrinate a,c diamide + Cobalt ion + ATP + H2O <=> Cob(II)yrinate a,c diamide + Orthophosphate + ADP + H+ (R05227, EC 6.6.1.2). Catalysed by cobaltochelatase CobN: CUJ90_32060; cobaltochelatase CobS: CUJ90_30350.

[Pimeloyl-ACP biosynthesis, BioC-BioH pathway, malonyl-ACP => pimeloyl-ACP (module M00572, partly present)]
Step 1: Malonyl-[acyl-carrier protein] => Malonyl-[acp] methyl ester. S-Adenosyl-L-methionine + Malonyl-[acyl-carrier protein] <=> S-Adenosyl-L-homocysteine + Malonyl-[acp] methyl ester (R09543, EC 2.1.1.197). Catalysed by malonyl-CoA O-methyltransferase: CUJ90_01550.
Step 2: Malonyl-[acp] methyl ester => 3-Ketoglutaryl-[acp] methyl ester. Malonyl-[acp] methyl ester + Malonyl-[acyl-carrier protein] <=> 3-Ketoglutaryl-[acp] methyl ester + CO2 + Acyl-carrier protein (R10115, EC 2.3.1.179, 2.3.1.41). Catalysed by 3-oxoacyl-[acyl-carrier-protein] synthase I: CUJ90_13840, CUJ90_13860; 3-oxoacyl-[acyl-carrier-protein] synthase II: fabF (CUJ90_13200), CUJ90_13845.
Step 3: 3-Ketoglutaryl-[acp] methyl ester => 3-Hydroxyglutaryl-[acp] methyl ester. 3-Ketoglutaryl-[acp] methyl ester + NADPH + H+ <=> 3-Hydroxyglutaryl-[acp] methyl ester + NADP+ (R10116, EC 1.1.1.100). Catalysed by 3-oxoacyl-[acyl-carrier protein] reductase: fabG (CUJ90_04070), CUJ90_05010, CUJ90_09300, CUJ90_10940, CUJ90_12010, fabG (CUJ90_13210), CUJ90_13850.
Step 4: 3-Hydroxyglutaryl-[acp] methyl ester => Enoylglutaryl-[acp] methyl ester. 3-Hydroxyglutaryl-[acp] methyl ester <=> Enoylglutaryl-[acp] methyl ester + H2O (R10117, EC 4.2.1.59). Catalysed by 3-hydroxyacyl-[acyl-carrier-protein] dehydratase: fabZ (CUJ90_10460).
Step 5: Enoylglutaryl-[acp] methyl ester => Glutaryl-[acp] methyl ester. Enoylglutaryl-[acp] methyl ester + NADPH + H+ <=> Glutaryl-[acp] methyl ester + NADP+ (R10118, EC 1.3.1.10). Catalysed by enoyl-[acyl-carrier protein] reductase I: CUJ90_06745, CUJ90_22060.
Step 6: Glutaryl-[acp] methyl ester => 3-Ketopimeloyl-[acp] methyl ester. Glutaryl-[acp] methyl ester + Malonyl-[acyl-carrier protein] <=> 3-Ketopimeloyl-[acp] methyl ester + CO2 + Acyl-carrier protein (R10119, EC 2.3.1.179, 2.3.1.41). Catalysed by 3-oxoacyl-[acyl-carrier-protein] synthase I: CUJ90_13840, CUJ90_13860; 3-oxoacyl-[acyl-carrier-protein] synthase II: fabF, CUJ90_13845.
Step 7: 3-Ketopimeloyl-[acp] methyl ester => 3-Hydroxypimeloyl-[acp] methyl ester. 3-Ketopimeloyl-[acp] methyl ester + NADPH + H+ <=> 3-Hydroxypimeloyl-[acp] methyl ester + NADP+ (R10120, EC 1.1.1.100). Catalysed by 3-oxoacyl-[acyl-carrier protein] reductase: fabG, CUJ90_05010, CUJ90_09300, CUJ90_10940, CUJ90_12010, CUJ90_13850.
Step 8: 3-Hydroxypimeloyl-[acp] methyl ester => Enoylpimeloyl-[acp] methyl ester. 3-Hydroxypimeloyl-[acp] methyl ester <=> Enoylpimeloyl-[acp] methyl ester + H2O (R10121, EC 4.2.1.59). Catalysed by 3-hydroxyacyl-[acyl-carrier-protein] dehydratase: fabZ.
Step 9: Enoylpimeloyl-[acp] methyl ester => Pimeloyl-[acyl-carrier protein] methyl ester. Enoylpimeloyl-[acp] methyl ester + NADPH + H+ <=> Pimeloyl-[acyl-carrier protein] methyl ester + NADP+ (R10122, EC 1.3.1.10). Catalysed by enoyl-[acyl-carrier protein] reductase I: CUJ90_06745, CUJ90_22060.
Step 10: Pimeloyl-[acyl-carrier protein] methyl ester => Pimeloyl-[acyl-carrier protein]. Reaction R09725.

[Riboflavin biosynthesis, plants and bacteria, GTP => riboflavin/FMN/FAD (module M00125, partly present)]
Step 1: GTP => 2,5-Diamino-6-(5-phospho-D-ribosylamino)pyrimidin-4(3H)-one. GTP + 4 H2O <=> Formate + 2,5-Diamino-6-(5-phospho-D-ribosylamino)pyrimidin-4(3H)-one + 2 Orthophosphate (R00425, EC 3.5.4.25). Catalysed by GTP cyclohydrolase II: ribA (CUJ90_32170); 3,4-dihydroxy 2-butanone 4-phosphate synthase / GTP cyclohydrolase II: ribB (CUJ90_14110).
Step 2: 2,5-Diamino-6-(5-phospho-D-ribosylamino)pyrimidin-4(3H)-one => 5-Amino-6-(5'-phosphoribosylamino)uracil. 2,5-Diamino-6-(5-phospho-D-ribosylamino)pyrimidin-4(3H)-one + H2O <=> 5-Amino-6-(5'-phosphoribosylamino)uracil + Ammonia (R03459, EC 3.5.4.26). Catalysed by diaminohydroxyphosphoribosylaminopyrimidine deaminase / 5-amino-6-(5-phosphoribosylamino)uracil reductase: ribD (CUJ90_14090).
Step 3: 5-Amino-6-(5'-phosphoribosylamino)uracil => 5-Amino-6-(5'-phospho-D-ribitylamino)uracil. 5-Amino-6-(5'-phospho-D-ribitylamino)uracil + NADP+ <=> 5-Amino-6-(5'-phosphoribosylamino)uracil + NADPH + H+ (R03458, EC 1.1.1.193). Catalysed by diaminohydroxyphosphoribosylaminopyrimidine deaminase / 5-amino-6-(5-phosphoribosylamino)uracil reductase: ribD.
Step 4: 5-Amino-6-(5'-phospho-D-ribitylamino)uracil => 5-Amino-6-(1-D-ribitylamino)uracil. Reaction R07280.
Step 5: New starting compound: D-Ribulose 5-phosphate => L-3,4-Dihydroxybutan-2-one 4-phosphate. D-Ribulose 5-phosphate <=> L-3,4-Dihydroxybutan-2-one 4-phosphate + Formate (R07281, EC 4.1.99.12). Catalysed by 3,4-dihydroxy 2-butanone 4-phosphate synthase: ribB (CUJ90_15205); 3,4-dihydroxy 2-butanone 4-phosphate synthase / GTP cyclohydrolase II: ribB.
Step 6: 5-Amino-6-(1-D-ribitylamino)uracil + L-3,4-Dihydroxybutan-2-one 4-phosphate => 6,7-Dimethyl-8-(D-ribityl)lumazine. 5-Amino-6-(1-D-ribitylamino)uracil + L-3,4-Dihydroxybutan-2-one 4-phosphate <=> 6,7-Dimethyl-8-(D-ribityl)lumazine + 2 H2O + Orthophosphate (R04457, EC 2.5.1.78). Catalysed by 6,7-dimethyl-8-ribityllumazine synthase: CUJ90_14115.
Step 7: 6,7-Dimethyl-8-(D-ribityl)lumazine => Riboflavin. 2 6,7-Dimethyl-8-(D-ribityl)lumazine <=> Riboflavin + 5-Amino-6-(1-D-ribitylamino)uracil (R00066, EC 2.5.1.9). Catalysed by riboflavin synthase: CUJ90_14095.
Step 8: Riboflavin => FMN. ATP + Riboflavin <=> ADP + FMN (R00549, EC 2.7.1.26). Catalysed by riboflavin kinase / FMN adenylyltransferase: CUJ90_14385.
Step 9: FMN => FAD. ATP + FMN <=> Diphosphate + FAD (R00161, EC 2.7.7.2). Catalysed by riboflavin kinase / FMN adenylyltransferase: CUJ90_14385.

[De novo pyrimidine biosynthesis, glutamine (+ PRPP) => UMP (module M00051, partly present)]
Step 1: L-Glutamine => Carbamoyl phosphate. 2 ATP + L-Glutamine + HCO3- + H2O <=> 2 ADP + Orthophosphate + L-Glutamate + Carbamoyl phosphate (R00575, EC 6.3.5.5). Catalysed by carbamoyl-phosphate synthase large subunit: carB (CUJ90_12970); carbamoyl-phosphate synthase small subunit: CUJ90_12975.
Step 2: Carbamoyl phosphate => N-Carbamoyl-L-aspartate. Carbamoyl phosphate + L-Aspartate <=> Orthophosphate + N-Carbamoyl-L-aspartate (R01397, EC 2.1.3.2). Catalysed by aspartate carbamoyltransferase catalytic subunit: pyrB (CUJ90_03195), CUJ90_27375.
Step 3: N-Carbamoyl-L-aspartate => (S)-Dihydroorotate. (S)-Dihydroorotate + H2O <=> N-Carbamoyl-L-aspartate (R01993, EC 3.5.2.3). Catalysed by dihydroorotase: CUJ90_03200, CUJ90_15365.
Step 4: (S)-Dihydroorotate => Orotate. (S)-Dihydroorotate + Quinone <=> Orotate + Hydroquinone (R01868, EC 1.3.5.2). Catalysed by dihydroorotate dehydrogenase: CUJ90_07295.
Step 5: Orotate + 5-Phospho-alpha-D-ribose 1-diphosphate => Orotidine 5'-phosphate. Orotidine 5'-phosphate + Diphosphate <=> Orotate + 5-Phospho-alpha-D-ribose 1-diphosphate (R01870, EC 2.4.2.10). Catalysed by orotate phosphoribosyltransferase: CUJ90_16960.
Step 6: Orotidine 5'-phosphate => UMP. Orotidine 5'-phosphate <=> UMP + CO2 (R00965, EC 4.1.1.23). Catalysed by orotidine-5'-phosphate decarboxylase: pyrF (CUJ90_15565).

[NAD biosynthesis, tryptophan => quinolinate => NAD (module M00912, partly present)]
Step 1: L-Tryptophan => L-Formylkynurenine. L-Tryptophan + Oxygen <=> L-Formylkynurenine (R00678, EC 1.13.11.11). Catalysed by tryptophan 2,3-dioxygenase: kynA (CUJ90_14725).
Step 2: L-Formylkynurenine => L-Kynurenine. L-Formylkynurenine + H2O <=> Formate + L-Kynurenine (R01959, EC 3.5.1.9). Catalysed by arylformamidase: kynB (CUJ90_14715).
Step 3: L-Kynurenine => 3-Hydroxy-L-kynurenine. Reaction R01960.
Step 4: 3-Hydroxy-L-kynurenine => 3-Hydroxyanthranilate. 3-Hydroxy-L-kynurenine + H2O <=> 3-Hydroxyanthranilate + L-Alanine (R02668, EC 3.7.1.3). Catalysed by kynureninase: kynU (CUJ90_14720).
Step 5: 3-Hydroxyanthranilate => 2-Amino-3-carboxymuconate semialdehyde. Reaction R02665.
Step 6: 2-Amino-3-carboxymuconate semialdehyde => Quinolinate. Quinolinate + H2O <=> 2-Amino-3-carboxymuconate semialdehyde (R04293). Non-enzymatic.
Step 7: Quinolinate => Nicotinate D-ribonucleotide. Reaction R03348 (CUJ90_14355), as in step 3 of module M00115.
Step 8: Nicotinate D-ribonucleotide => Deamino-NAD+. Reaction R03005 (CUJ90_04975), as in step 4 of module M00115.
Step 9: Deamino-NAD+ => NAD+. Reaction R00257 (CUJ90_04100, CUJ90_09125), as in step 5 of module M00115.

[Thiamine biosynthesis, prokaryotes, AIR (+ DXP/glycine) => TMP/TPP (module M00895, partly present)]
Step 1: Sulfur-carrier protein => Adenylyl-[sulfur-carrier protein]. Reaction R07459.
Step 2: Adenylyl-[sulfur-carrier protein] => Thiocarboxy-[sulfur-carrier protein]. Reaction R07461.
Step 3: New starting compound: Glycine => Iminoglycine. Glycine + Oxygen <=> Iminoglycine + Hydrogen peroxide (R07463, EC 1.4.3.19). Catalysed by glycine oxidase: CUJ90_16425.
Step 4: 1-Deoxy-D-xylulose 5-phosphate + Iminoglycine + Thiocarboxy-[sulfur-carrier protein] => 2-[(2R,5Z)-2-Carboxy-4-methylthiazol-5(2H)-ylidene]ethyl phosphate. 1-Deoxy-D-xylulose 5-phosphate + Iminoglycine + Thiocarboxy-[sulfur-carrier protein] <=> 2-[(2R,5Z)-2-Carboxy-4-methylthiazol-5(2H)-ylidene]ethyl phosphate + Sulfur-carrier protein + 2 H2O (R10247, EC 2.8.1.10). Catalysed by thiazole synthase: CUJ90_16415.
Step 5: 2-[(2R,5Z)-2-Carboxy-4-methylthiazol-5(2H)-ylidene]ethyl phosphate => 2-(2-Carboxy-4-methylthiazol-5-yl)ethyl phosphate. Reaction R09977.
Step 6: New starting compound: Aminoimidazole ribotide => 4-Amino-2-methyl-5-(phosphooxymethyl)pyrimidine. Aminoimidazole ribotide + S-Adenosyl-L-methionine <=> 4-Amino-2-methyl-5-(phosphooxymethyl)pyrimidine + 5'-Deoxyadenosine + L-Methionine + Formate + CO (R03472, EC 4.1.99.17). Catalysed by phosphomethylpyrimidine synthase: CUJ90_12100.
Step 7: 4-Amino-2-methyl-5-(phosphooxymethyl)pyrimidine => 4-Amino-5-hydroxymethyl-2-methylpyrimidine diphosphate. ATP + 4-Amino-2-methyl-5-(phosphooxymethyl)pyrimidine <=> ADP + 4-Amino-5-hydroxymethyl-2-methylpyrimidine diphosphate (R04509, EC 2.7.4.7). Catalysed by hydroxymethylpyrimidine/phosphomethylpyrimidine kinase: CUJ90_03165, thiD (CUJ90_10625).
Step 8: 4-Amino-5-hydroxymethyl-2-methylpyrimidine diphosphate + 2-(2-Carboxy-4-methylthiazol-5-yl)ethyl phosphate => Thiamin monophosphate. 4-Amino-5-hydroxymethyl-2-methylpyrimidine diphosphate + 2-(2-Carboxy-4-methylthiazol-5-yl)ethyl phosphate <=> Thiamin monophosphate + Diphosphate + CO2 (R10712, EC 2.5.1.3). Catalysed by thiamine-phosphate pyrophosphorylase: CUJ90_16410.
Step 9: Thiamin monophosphate => Thiamin diphosphate. ATP + Thiamin monophosphate <=> ADP + Thiamin diphosphate (R00617, EC 2.7.4.16). Catalysed by thiamine-monophosphate kinase: thiL (CUJ90_15545).

[Pyridoxal phosphate biosynthesis, erythrose-4P => pyridoxal-P (module M00124, partly present)]
Step 1: D-Erythrose 4-phosphate <=> 4-Phospho-D-erythronate. Reaction R01825.
Step 2: 4-Phospho-D-erythronate <=> 2-Oxo-3-hydroxy-4-phosphobutanoate. Reaction R04210.
Step 3: 2-Oxo-3-hydroxy-4-phosphobutanoate <=> O-Phospho-4-hydroxy-L-threonine. O-Phospho-4-hydroxy-L-threonine + 2-Oxoglutarate <=> 2-Oxo-3-hydroxy-4-phosphobutanoate + L-Glutamate (R05085, EC 2.6.1.52). Catalysed by phosphoserine aminotransferase: CUJ90_13655.
Step 4: O-Phospho-4-hydroxy-L-threonine => 2-Amino-3-oxo-4-phosphonooxybutyrate. O-Phospho-4-hydroxy-L-threonine + NAD+ <=> 2-Amino-3-oxo-4-phosphonooxybutyrate + NADH + H+ (R05681, EC 1.1.1.262). Catalysed by 4-hydroxythreonine-4-phosphate dehydrogenase: CUJ90_02230, CUJ90_25775.
Step 5: 2-Amino-3-oxo-4-phosphonooxybutyrate => 3-Amino-2-oxopropyl phosphate. 2-Amino-3-oxo-4-phosphonooxybutyrate <=> 3-Amino-2-oxopropyl phosphate + CO2 (R07406, EC 1.1.1.262). Catalysed by 4-hydroxythreonine-4-phosphate dehydrogenase: CUJ90_02230, CUJ90_25775.
Step 6: 3-Amino-2-oxopropyl phosphate => Pyridoxine phosphate. 3-Amino-2-oxopropyl phosphate + 1-Deoxy-D-xylulose 5-phosphate <=> Pyridoxine phosphate + Orthophosphate + 2 H2O (R05838, EC 2.6.99.2). Catalysed by pyridoxine 5-phosphate synthase: CUJ90_13140.
Step 7: Pyridoxine phosphate => Pyridoxal phosphate. Pyridoxine phosphate + Oxygen <=> Hydrogen peroxide + Pyridoxal phosphate (R00278, EC 1.4.3.5). Catalysed by pyridoxamine 5'-phosphate oxidase: pdxH (CUJ90_14685).

[Ascorbate biosynthesis, animals, glucose-1P => ascorbate (module M00129, partly present)]
Step 1: D-Glucose 1-phosphate => UDP-glucose. UTP + D-Glucose 1-phosphate <=> Diphosphate + UDP-glucose (R00289, EC 2.7.7.9). Catalysed by UTP--glucose-1-phosphate uridylyltransferase: galU (CUJ90_08665), galU (CUJ90_12600), galU (CUJ90_23070).
Step 2: UDP-glucose => UDP-glucuronate. UDP-glucose + H2O + 2 NAD+ <=> UDP-glucuronate + 2 NADH + 2 H+ (R00286, EC 1.1.1.22). Catalysed by UDPglucose 6-dehydrogenase: CUJ90_08585, CUJ90_13610.
Step 3: UDP-glucuronate => beta-D-Glucuronoside. Reaction R01383.
Step 4: beta-D-Glucuronoside => D-Glucuronate. Reaction R01478.
Step 5: D-Glucuronate => L-Gulonate. L-Gulonate + NADP+ <=> D-Glucuronate + NADPH + H+ (R01481, EC 1.1.1.2). Catalysed by alcohol dehydrogenase (NADP+): CUJ90_31655.
Step 6: L-Gulonate => L-Gulono-1,4-lactone. L-Gulono-1,4-lactone + H2O <=> L-Gulonate (R02933, EC 3.1.1.17). Catalysed by gluconolactonase: CUJ90_21985, CUJ90_25750.
Step 7: L-Gulono-1,4-lactone => Ascorbate. Reaction R03184 then R00647 or R10053.

[C1-unit interconversion, prokaryotes (module M00140, partly present)]
Step 1: Tetrahydrofolate => 5,10-Methylenetetrahydrofolate. 5,10-Methylenetetrahydrofolate + Glycine + H2O <=> Tetrahydrofolate + L-Serine (R00945, EC 2.1.2.1). Catalysed by glycine hydroxymethyltransferase: glyA (CUJ90_02685), glyA (CUJ90_06845), glyA (CUJ90_31810).
Step 2: 5,10-Methylenetetrahydrofolate <=> 5,10-Methenyltetrahydrofolate. 5,10-Methylenetetrahydrofolate + NADP+ <=> 5,10-Methenyltetrahydrofolate + NADPH (R01220, EC 1.5.1.5). Catalysed by methylenetetrahydrofolate dehydrogenase (NADP+) / methenyltetrahydrofolate cyclohydrolase: CUJ90_06130.
Step 3: 5,10-Methenyltetrahydrofolate <=> 10-Formyltetrahydrofolate. 5,10-Methenyltetrahydrofolate + H2O <=> 10-Formyltetrahydrofolate + H+ (R01655, EC 3.5.4.9). Catalysed by methylenetetrahydrofolate dehydrogenase (NADP+) / methenyltetrahydrofolate cyclohydrolase: CUJ90_06130.
Step 4: 10-Formyltetrahydrofolate => Tetrahydrofolate. Reaction R00943.

[Further reactions]
Demethylmenaquinol => Menaquinol. Demethylmenaquinol + S-Adenosyl-L-methionine <=> Menaquinol + S-Adenosyl-L-homocysteine (R09736, EC 2.1.1.163). Catalysed by demethylmenaquinone methyltransferase / 2-methoxy-6-polyprenyl-1,4-benzoquinol methylase: CUJ90_02100.
Coproporphyrin III => Fe-coproporphyrin III. Fe-coproporphyrin III + 2 H+ <=> Coproporphyrin III + Fe2+ (R11329, EC 4.99.1.9). Catalysed by protoporphyrin/coproporphyrin ferrochelatase: CUJ90_02525.
[5-(Aminomethyl)furan-3-yl]methyl phosphate => [5-(Aminomethyl)furan-3-yl]methyl diphosphate. [5-(Aminomethyl)furan-3-yl]methyl phosphate + ATP <=> [5-(Aminomethyl)furan-3-yl]methyl diphosphate + ADP (R11039, EC 2.7.4.31). Catalysed by 5-(aminomethyl)-3-furanmethanol phosphate kinase: CUJ90_27970.
3-Aminopropanal => beta-Alanine. 3-Aminopropanal + NAD+ + H2O <=> beta-Alanine + NADH + H+ (R00904, EC 1.2.1.3). Catalysed by aldehyde dehydrogenase (NAD+): CUJ90_04075, CUJ90_09805, CUJ90_26200, CUJ90_26600, CUJ90_30730.
8-Amino-7-(carboxyamino)nonanoate => Dethiobiotin. 8-Amino-7-(carboxyamino)nonanoate + ATP <=> Dethiobiotin + ADP + Orthophosphate (R12934, EC 6.3.3.3). Catalysed by dethiobiotin synthetase: bioD.
Chorismate => 4-Amino-4-deoxychorismate. Chorismate + L-Glutamine <=> 4-Amino-4-deoxychorismate + L-Glutamate (R01716, EC 2.6.1.85). Catalysed by para-aminobenzoate synthetase / 4-amino-4-deoxychorismate lyase: pabB (CUJ90_02555).
4-Amino-4-deoxychorismate => 4-Aminobenzoate. 4-Amino-4-deoxychorismate <=> 4-Aminobenzoate + Pyruvate (R05553, EC 4.1.3.38). Catalysed by para-aminobenzoate synthetase / 4-amino-4-deoxychorismate lyase: pabB.
Phylloquinone => Phylloquinol. Phylloquinone + NADH + H+ <=> Phylloquinol + NAD+ (R03816, EC 1.6.5.2). Catalysed by NAD(P)H dehydrogenase (quinone): CUJ90_27370; NAD(P)H dehydrogenase (quinone): CUJ90_11790, CUJ90_16975; NAD(P)H dehydrogenase (quinone): CUJ90_21395, CUJ90_25385, CUJ90_28130.
Heme => Heme O. Heme + H2O + trans,trans-Farnesyl diphosphate <=> Heme O + Diphosphate (R07411, EC 2.5.1.141). Catalysed by heme o synthase: CUJ90_01610.
Heme O => Heme A. Heme O + H2O + 2 Acceptor <=> Heme A + 2 Reduced acceptor (R07412, EC 1.17.99.9). Catalysed by heme a synthase: CUJ90_01605.
GTP => 7,8-Dihydroneopterin 3'-triphosphate. GTP + H2O <=> 7,8-Dihydroneopterin 3'-triphosphate + Formate (R00424, EC 3.5.4.16). Catalysed by GTP cyclohydrolase IA: folE; GTP cyclohydrolase IB: CUJ90_24655.
7,8-Dihydroneopterin 3'-triphosphate => 6-Pyruvoyltetrahydropterin. 7,8-Dihydroneopterin 3'-triphosphate <=> 6-Pyruvoyltetrahydropterin + Triphosphate (R04286, EC 4.2.3.12). Catalysed by 6-pyruvoyltetrahydropterin/6-carboxytetrahydropterin synthase: queD (CUJ90_00330).
4-Methyl-5-(2-phosphooxyethyl)thiazole + 4-Amino-5-hydroxymethyl-2-methylpyrimidine diphosphate => Thiamin monophosphate. 4-Amino-5-hydroxymethyl-2-methylpyrimidine diphosphate + 4-Methyl-5-(2-phosphooxyethyl)thiazole <=> Diphosphate + Thiamin monophosphate (R03223, EC 2.5.1.3). Catalysed by thiamine-phosphate pyrophosphorylase: CUJ90_16410.
Menaquinone => Menaquinol. Menaquinone + H+ + NADH <=> Menaquinol + NAD+ (R02964, EC 1.6.5.2). Catalysed by NAD(P)H dehydrogenase (quinone): CUJ90_27370; NAD(P)H dehydrogenase (quinone): CUJ90_11790, CUJ90_16975; NAD(P)H dehydrogenase (quinone): CUJ90_21395, CUJ90_25385, CUJ90_28130.
NAD+ => NADP+. ATP + NAD+ <=> ADP + NADP+ (R00104, EC 2.7.1.23). Catalysed by NAD+ kinase: CUJ90_02515.
Dihydrofolate <=> Folate. Dihydrofolate + NAD+ <=> Folate + NADH + H+ (R02235, EC 1.5.1.3). Catalysed by dihydrofolate reductase: CUJ90_13445.
Folate => Tetrahydrofolate. Tetrahydrofolate + 2 NAD+ <=> Folate + 2 NADH + 2 H+ (R00937, EC 1.5.1.3). Catalysed by dihydrofolate reductase: CUJ90_13445.
Tetrahydrofolate <=> THF-L-glutamate. ATP + Tetrahydrofolate + L-Glutamate <=> ADP + Orthophosphate + THF-L-glutamate (R00942, EC 6.3.2.17). Catalysed by dihydrofolate synthase / folylpolyglutamate synthase: CUJ90_24405.
Folate => Tetrahydrofolate. Tetrahydrofolate + 2 NADP+ <=> Folate + 2 NADPH + 2 H+ (R00940, EC 1.5.1.3). Catalysed by dihydrofolate reductase: CUJ90_13445.
Dihydrofolate <=> Folate. Dihydrofolate + NADP+ <=> Folate + NADPH + H+ (R02236, EC 1.5.1.3). Catalysed by dihydrofolate reductase: CUJ90_13445.
4-Amino-5-hydroxymethyl-2-methylpyrimidine => 4-Amino-2-methyl-5-(phosphooxymethyl)pyrimidine. ATP + 4-Amino-5-hydroxymethyl-2-methylpyrimidine <=> ADP + 4-Amino-2-methyl-5-(phosphooxymethyl)pyrimidine (R03471, EC 2.7.1.49). Catalysed by hydroxymethylpyrimidine/phosphomethylpyrimidine kinase: CUJ90_03165, thiD.
Enzyme N6-(dihydrolipoyl)lysine <=> Enzyme N6-(lipoyl)lysine. Enzyme N6-(dihydrolipoyl)lysine + NAD+ <=> Enzyme N6-(lipoyl)lysine + NADH + H+ (R07618, EC 1.8.1.4). Catalysed by dihydrolipoyl dehydrogenase: lpdA (CUJ90_06155), lpdA (CUJ90_11030).
Pyridoxal <=> Pyridoxal phosphate. ATP + Pyridoxal <=> ADP + Pyridoxal phosphate (R00174, EC 2.7.1.35). Catalysed by pyridoxine kinase: CUJ90_12440.
L-Methionine => S-Adenosyl-L-methionine. Orthophosphate + Diphosphate + S-Adenosyl-L-methionine <=> ATP + L-Methionine + H2O (R00177, EC 2.5.1.6). Catalysed by S-adenosylmethionine synthetase: CUJ90_00500.
Nicotinamide => Nicotinate. Nicotinamide + H2O <=> Nicotinate + Ammonia (R01268, EC 3.5.1.19). Catalysed by nicotinamidase/pyrazinamidase: CUJ90_21445.
Nicotinate => Nicotinate D-ribonucleotide. Nicotinate D-ribonucleotide + Diphosphate + ADP + Orthophosphate <=> Nicotinate + 5-Phospho-alpha-D-ribose 1-diphosphate + ATP + H2O + H+ (R01724, EC 6.3.4.21). Catalysed by nicotinate phosphoribosyltransferase: pncB (CUJ90_13325).
Cob(I)alamin => Cobamide coenzyme. ATP + Cob(I)alamin <=> Triphosphate + Cobamide coenzyme (R01492, EC 2.5.1.17). Catalysed by cob(I)alamin adenosyltransferase: CUJ90_02460; cob(I)alamin adenosyltransferase: cobO.
Pyridoxine <=> Pyridoxine phosphate. ATP + Pyridoxine <=> ADP + Pyridoxine phosphate (R01909, EC 2.7.1.35). Catalysed by pyridoxine kinase: CUJ90_12440.
3-(4-Hydroxyphenyl)pyruvate => Homogentisate. 3-(4-Hydroxyphenyl)pyruvate + Oxygen <=> Homogentisate + CO2 (R02521, EC 1.13.11.27). Catalysed by 4-hydroxyphenylpyruvate dioxygenase: hppD (CUJ90_16930), CUJ90_24760.
L-Cysteine => [Enzyme]-S-sulfanylcysteine. [Enzyme]-cysteine + L-Cysteine <=> [Enzyme]-S-sulfanylcysteine + L-Alanine (R07460, EC 2.8.1.7). Catalysed by cysteine desulfurase: CUJ90_06210.
Reduced FMN => Dimethylbenzimidazole. Reduced FMN + Oxygen <=> Dimethylbenzimidazole + D-Erythrose 4-phosphate + H2O (R09083, EC 1.13.11.79). Catalysed by 5,6-dimethylbenzimidazole synthase: bluB (CUJ90_32085).
7,8-Dihydrobiopterin => Tetrahydrobiopterin. Tetrahydrobiopterin + NADP+ <=> 7,8-Dihydrobiopterin + NADPH + H+ (R11765, EC 1.5.1.3). Catalysed by dihydrofolate reductase: CUJ90_13445.
THF-polyglutamate <=> THF-polyglutamate. ATP + THF-polyglutamate(n) + L-Glutamate <=> ADP + Orthophosphate + THF-polyglutamate(n+1) (R04241, EC 6.3.2.17). Catalysed by dihydrofolate synthase / folylpolyglutamate synthase: CUJ90_24405.

[Modules complete in this genome]
Tetrahydrofolate biosynthesis, GTP => THF (M00126)
Adenine ribonucleotide biosynthesis, IMP => ADP,ATP (M00049)
Pyrimidine ribonucleotide biosynthesis, UMP => UDP/UTP,CDP/CTP (M00052)
NAD biosynthesis, aspartate => quinolinate => NAD (M00115)
Ubiquinone biosynthesis, prokaryotes, chorismate (+ polyprenyl-PP) => ubiquinol (M00117)
Glutathione biosynthesis, glutamate => glutathione (M00118)
Pantothenate biosynthesis, valine/L-aspartate => pantothenate (M00119)
Coenzyme A biosynthesis, pantothenate => CoA (M00120)
Heme biosynthesis, plants and bacteria, glutamate => heme (M00121)
Cobalamin biosynthesis, cobyrinate a,c-diamide => cobalamin (M00122)
Biotin biosynthesis, pimeloyl-ACP/CoA => biotin (M00123)
Lipoic acid biosynthesis, plants and bacteria, octanoyl-ACP => dihydrolipoyl-E2/H (M00881)
Molybdenum cofactor biosynthesis, GTP => molybdenum cofactor (M00880)
